AGORA2 Acinetobacter baumannii ABNIH4: Transport, periplasmatic (part 2 of 2)
Organism: Acinetobacter baumannii ABNIH4
304 reactions.

150. Glycyl-L-proline transport via ABC system, periplasmatic (GLYPROabcpp)
   ATP [cytosol] + Glycylproline [periplasm] + H2O [cytosol] => ADP [cytosol] + Glycylproline [cytosol] + H+ [cytosol] + phosphate [cytosol]

151. Glycyl-L-tyrosine diffusion extracellular to periplasm (GLYTYRtex)
   Glycyl-L-tyrosine [extracellular space] <=> Glycyl-L-tyrosine [periplasm]

152. Glycyl-L-tyrosine transport via ABC system, periplasmatic (GLYTYRabcpp)
   ATP [cytosol] + Glycyl-L-tyrosine [periplasm] + H2O [cytosol] => ADP [cytosol] + Glycyl-L-tyrosine [cytosol] + H+ [cytosol] + phosphate [cytosol]

153. Glycine diffusion extracellular to periplasm (GLYtex)
   Glycine [extracellular space] <=> Glycine [periplasm]

154. Glycine Reversible Transport via Proton Symport, periplasmatic (GLYt2rpp)
   Glycine [periplasm] + H+ [periplasm] <=> Glycine [cytosol] + H+ [cytosol]

155. Water diffusion extracellular to periplasm (H2Otex)
   H2O [extracellular space] <=> H2O [periplasm]

156. H2O Transport via Diffusion, periplasmatic (H2Otpp)
   H2O [periplasm] <=> H2O [cytosol]

157. Malonate diffusion extracellular to periplasm (HC00319tex)
   Malonate [extracellular space] <=> Malonate [periplasm]

158. Transport of malonate [extraorganism-cytosol](secondary symport), periplasmatic (MALNtpp)
   Malonate [periplasm] + Sodium [periplasm] <=> Malonate [cytosol] + Sodium [cytosol]

159. Hexadecanoate (n-C16:0) diffusion extracellular to periplasm (HDCAtex)
   Hexadecanoate (n-C16:0) [extracellular space] <=> Hexadecanoate (n-C16:0) [periplasm]

160. Hexadecanoate transport via proton symport, periplasmatic (HDCAt2pp)
   H+ [periplasm] + Hexadecanoate (n-C16:0) [periplasm] => H+ [cytosol] + Hexadecanoate (n-C16:0) [cytosol]

161. hexanesulfonate diffusion extracellular to periplasm (HEXStex)
   hexanesulfonate [extracellular space] <=> hexanesulfonate [periplasm]

162. hexanesulfonate transport via ABC system, periplasmatic (HEXSabcpp)
   ATP [cytosol] + H2O [cytosol] + hexanesulfonate [periplasm] => ADP [cytosol] + H+ [cytosol] + hexanesulfonate [cytosol] + phosphate [cytosol]

163. Mercury (Hg+2) ABC transporter, periplasmatic (HG2abcpp)
   ATP [cytosol] + H2O [cytosol] + Hg2+ [cytosol] => ADP [cytosol] + H+ [cytosol] + Hg2+ [periplasm] + phosphate [cytosol]

164. Hg2+ diffusion extracellular to periplasm (HG2tex)
   Hg2+ [extracellular space] <=> Hg2+ [periplasm]

165. L-histidine diffusion extracellular to periplasm (HIS_Ltex)
   L-histidine [extracellular space] <=> L-histidine [periplasm]

166. Transport of L-Histidine by Y+ Transporter, periplasmatic (HISCAT1pp)
   L-histidine [cytosol] <=> L-histidine [periplasm]

167. L-histidine transport via ABC system, periplasmatic (HISabcpp), EC 3.6.3.21
   ATP [cytosol] + H2O [cytosol] + L-histidine [periplasm] => ADP [cytosol] + H+ [cytosol] + L-histidine [cytosol] + phosphate [cytosol]

168. L histidine transport in via proton symport, periplasmatic (HISt2pp)
   H+ [periplasm] + L-histidine [periplasm] => H+ [cytosol] + L-histidine [cytosol]

169. Hypoxanthine diffusion extracellular to periplasm (HXANtex)
   Hypoxanthine [extracellular space] <=> Hypoxanthine [periplasm]

170. Hypoxanthine Transport, periplasmatic (HYXNtpp)
   Hypoxanthine [periplasm] <=> Hypoxanthine [cytosol]

171. proton diffusion extracellular to periplasm (Htex)
   H+ [extracellular space] <=> H+ [periplasm]

172. L-isoleucine diffusion extracellular to periplasm (ILE_Ltex)
   L-isoleucine [extracellular space] <=> L-isoleucine [periplasm]

173. L-isoleucine reversible transport via proton symport, periplasmatic (ILEt2rpp)
   H+ [periplasm] + L-isoleucine [periplasm] <=> H+ [cytosol] + L-isoleucine [cytosol]

174. Isethionic acid diffusion extracellular to periplasm (ISETACtex)
   Isethionic acid [extracellular space] <=> Isethionic acid [periplasm]

175. isethionate transport via ABC system, periplasmatic (ISETACabcpp)
   ATP [cytosol] + H2O [cytosol] + Isethionic acid [periplasm] => ADP [cytosol] + H+ [cytosol] + Isethionic acid [cytosol] + phosphate [cytosol]

176. D-lactate diffusion extracellular to periplasm (LAC_Dtex)
   D-lactate [extracellular space] <=> D-lactate [periplasm]

177. D-Lactate Transport via Proton Symport, periplasmatic (D_LACt2pp)
   H+ [periplasm] + D-lactate [periplasm] <=> H+ [cytosol] + D-lactate [cytosol]

178. L-lactate diffusion extracellular to periplasm (LAC_Ltex)
   L-lactate [extracellular space] <=> L-lactate [periplasm]

179. L-Lactate Reversible Transport via Proton Symport, periplasmatic (L_LACt2rpp)
   H+ [periplasm] + L-lactate [periplasm] <=> H+ [cytosol] + L-lactate [cytosol]

180. L-cysteate(1-) diffusion extracellular to periplasm (LCYSTtex)
   L-cysteate(1-) [extracellular space] <=> L-cysteate(1-) [periplasm]

181. L-cysteate transport via ABC system, periplasmatic (LCYSTabcpp)
   L-cysteate(1-) [periplasm] + ATP [cytosol] + H2O [cytosol] => L-cysteate(1-) [cytosol] + ADP [cytosol] + H+ [cytosol] + phosphate [cytosol]

182. L-leucine diffusion extracellular to periplasm (LEU_Ltex)
   L-leucine [extracellular space] <=> L-leucine [periplasm]

183. L-leucine reversible transport via proton symport, periplasmatic (LEUt2rpp)
   H+ [periplasm] + L-leucine [periplasm] <=> H+ [cytosol] + L-leucine [cytosol]

184. L-lysine diffusion extracellular to periplasm (LYS_Ltex)
   L-lysine [extracellular space] <=> L-lysine [periplasm]

185. L-lysine transport out via proton antiport (cytoplasm to extracellular), periplasmatic (LYSt3pp)
   H+ [periplasm] + L-lysine [cytosol] => H+ [cytosol] + L-lysine [periplasm]

186. Maltose diffusion extracellular to periplasm (MALTtex)
   Maltose [extracellular space] <=> Maltose [periplasm]

187. maltose transport via PEP:Pyr PTS, periplasmatic (MALTptspp)
   Maltose [periplasm] + Phosphoenolpyruvate [cytosol] => Maltose 6-phosphate [cytosol] + Pyruvate [cytosol]

188. (S)-malate(2-) diffusion extracellular to periplasm (MAL_Ltex)
   L-malate [extracellular space] <=> L-malate [periplasm]

189. Malate transport via proton symport (2 H), periplasmatic (MALt2_2pp)
   2 H+ [periplasm] + L-malate [periplasm] => 2 H+ [cytosol] + L-malate [cytosol]

190. L-malate reversible transport via proton symport, periplasmatic (MALt2rpp)
   H+ [periplasm] + L-malate [periplasm] <=> H+ [cytosol] + L-malate [cytosol]

191. D-Mannose diffusion extracellular to periplasm (MANtex)
   D-Mannose [extracellular space] <=> D-Mannose [periplasm]

192. D-mannose transport via PEP:Pyr PTS, periplasmatic (MANptspp)
   D-Mannose [periplasm] + Phosphoenolpyruvate [cytosol] => D-Mannose 6-phosphate [cytosol] + Pyruvate [cytosol]

193. methanol diffusion extracellular to periplasm (MEOHtex)
   methanol [extracellular space] <=> methanol [periplasm]

194. Methanol Diffusion, periplasmatic (MEOHt2pp)
   methanol [periplasm] <=> methanol [cytosol]

195. L-methionyl-L-alanine diffusion extracellular to periplasm (METALAtex)
   L-methionyl-L-alanine [extracellular space] <=> L-methionyl-L-alanine [periplasm]

196. L-methionyl-L-alanine transport via ABC system, periplasmatic (METALAabcpp)
   ATP [cytosol] + H2O [cytosol] + L-methionyl-L-alanine [periplasm] => ADP [cytosol] + H+ [cytosol] + L-methionyl-L-alanine [cytosol] + phosphate [cytosol]

197. L-methionine-R-sulfoxide diffusion extracellular to periplasm (METSOX_R_Ltex)
   L-methionine-R-sulfoxide [extracellular space] <=> L-methionine-R-sulfoxide [periplasm]

198. L-methionine R-oxide transport via ABC system, periplasmatic (METSOX2abcpp)
   ATP [cytosol] + H2O [cytosol] + L-methionine-R-sulfoxide [periplasm] => ADP [cytosol] + H+ [cytosol] + L-methionine-R-sulfoxide [cytosol] + phosphate [cytosol]

199. L-Methionine Sulfoxide diffusion extracellular to periplasm (METSOX_S_Ltex)
   L-Methionine Sulfoxide [extracellular space] <=> L-Methionine Sulfoxide [periplasm]

200. L-methionine S-oxide transport via ABC system, periplasmatic (METSOX1abcpp)
   ATP [cytosol] + H2O [cytosol] + L-Methionine Sulfoxide [periplasm] => ADP [cytosol] + H+ [cytosol] + L-Methionine Sulfoxide [cytosol] + phosphate [cytosol]

201. D-Methionine diffusion extracellular to periplasm (MET_Dtex)
   D-Methionine [extracellular space] <=> D-Methionine [periplasm]

202. D-methionine transport via ABC system, periplasmatic (METDabcpp)
   ATP [cytosol] + H2O [cytosol] + D-Methionine [periplasm] => ADP [cytosol] + H+ [cytosol] + D-Methionine [cytosol] + phosphate [cytosol]

203. L-methionine diffusion extracellular to periplasm (MET_Ltex)
   L-methionine [extracellular space] <=> L-methionine [periplasm]

204. L-methionine transport via ABC system, periplasmatic (METabcpp)
   ATP [cytosol] + H2O [cytosol] + L-methionine [periplasm] => ADP [cytosol] + H+ [cytosol] + L-methionine [cytosol] + phosphate [cytosol]

205. magnesium diffusion extracellular to periplasm (MG2tex)
   magnesium [extracellular space] <=> magnesium [periplasm]

206. magnesium transport via ABC system, periplasmatic (MG2abcpp)
   ATP [cytosol] + H2O [cytosol] + magnesium [periplasm] => ADP [cytosol] + H+ [cytosol] + magnesium [cytosol] + phosphate [cytosol]

207. magnesium transport in/out via permease (no H+), periplasmatic (MGt5pp)
   magnesium [cytosol] <=> magnesium [periplasm]

208. Menaquinone Secretion/ Uptake (Menaquinone 8), periplasmatic (MK8tpp)
   Menaquinone 8 [cytosol] <=> Menaquinone 8 [periplasm]

209. Menaquinone 8 diffusion extracellular to periplasm (MQN8tex)
   Menaquinone 8 [extracellular space] <=> Menaquinone 8 [periplasm]

210. Mn2+ diffusion extracellular to periplasm (MN2tex)
   Mn2+ [extracellular space] <=> Mn2+ [periplasm]

211. manganese transport in via proton symport, periplasmatic (MNt2pp)
   H+ [periplasm] + Mn2+ [periplasm] => H+ [cytosol] + Mn2+ [cytosol]

212. D-Mannitol diffusion extracellular to periplasm (MNLtex)
   D-Mannitol [extracellular space] <=> D-Mannitol [periplasm]

213. mannitol transport via PEP:Pyr PTS, periplasmatic (MNLptspp)
   D-Mannitol [periplasm] + Phosphoenolpyruvate [cytosol] => D-Mannitol 1-phosphate [cytosol] + Pyruvate [cytosol]

214. 3-(n-Morpholino)Propanesulfonic Acid diffusion extracellular to periplasm (MOPStex)
   3-(n-Morpholino)Propanesulfonic Acid [extracellular space] <=> 3-(n-Morpholino)Propanesulfonic Acid [periplasm]

215. MOPS transport via ABC system, periplasmatic (MOPSabcpp)
   ATP [cytosol] + H2O [cytosol] + 3-(n-Morpholino)Propanesulfonic Acid [periplasm] => ADP [cytosol] + H+ [cytosol] + 3-(n-Morpholino)Propanesulfonic Acid [cytosol] + phosphate [cytosol]

216. methanesulfonate diffusion extracellular to periplasm (MSO3tex)
   methanesulfonate [extracellular space] <=> methanesulfonate [periplasm]

217. methanesulfonate transport via ABC system (periplasm), periplasmatic (MSO3abcpp)
   ATP [cytosol] + H2O [cytosol] + methanesulfonate [periplasm] => ADP [cytosol] + H+ [cytosol] + methanesulfonate [cytosol] + phosphate [cytosol]

218. Sodium diffusion extracellular to periplasm (NA1tex)
   Sodium [extracellular space] <=> Sodium [periplasm]

219. Nicotinate diffusion extracellular to periplasm (NACtex)
   Nicotinate [extracellular space] <=> Nicotinate [periplasm]

220. Uptake of Nicotinic Acid , periplasmatic (NACUPpp)
   Nicotinate [periplasm] => Nicotinate [cytosol]

221. Nitrosochloramphenicol diffusion extracellular to periplasm (NCHLPHNCLtex)
   Nitrosochloramphenicol [extracellular space] <=> Nitrosochloramphenicol [periplasm]

222. Nitrosochloramphenicol transport, reversible, hypothetical reaction, periplasmatic (tNCAPpp)
   Nitrosochloramphenicol [periplasm] <=> Nitrosochloramphenicol [cytosol]

223. Transport of Ammonium ion, periplasmatic (NH4tbpp)
   Ammonium [periplasm] <=> Ammonium [cytosol]

224. Ammonium diffusion extracellular to periplasm (NH4tex)
   Ammonium [extracellular space] <=> Ammonium [periplasm]

225. Nitrite diffusion extracellular to periplasm (NO2tex)
   Nitrite [extracellular space] <=> Nitrite [periplasm]

226. Nitrate diffusion extracellular to periplasm (NO3tex)
   Nitrate [extracellular space] <=> Nitrate [periplasm]

227. nitrate transport via ABC system, periplasmatic (NO3abcpp), EC 3.6.3.26
   ATP [cytosol] + H2O [cytosol] + Nitrate [periplasm] => ADP [cytosol] + H+ [cytosol] + Nitrate [cytosol] + phosphate [cytosol]

228. nitrate transport in via proton symport, periplasmatic (NO3t2pp)
   H+ [periplasm] + Nitrate [periplasm] => H+ [cytosol] + Nitrate [cytosol]

229. Nitrazepam, Benzalin, Neozepam diffusion extracellular to periplasm (NZPtex)
   Nitrazepam, Benzalin, Neozepam [extracellular space] <=> Nitrazepam, Benzalin, Neozepam [periplasm]

230. Nitrazepam transport, reversible, hypothetical reaction, periplasmatic (tNZPpp)
   Nitrazepam, Benzalin, Neozepam [periplasm] <=> Nitrazepam, Benzalin, Neozepam [cytosol]

231. O2 transport in via diffusion, periplasmatic (O2t5ipp)
   O2 [periplasm] => O2 [cytosol]

232. O2 diffusion extracellular to periplasm (O2tex)
   O2 [extracellular space] <=> O2 [periplasm]

233. octadecanoate (n-C18:0) diffusion extracellular to periplasm (OCDCAtex)
   octadecanoate (n-C18:0) [extracellular space] <=> octadecanoate (n-C18:0) [periplasm]

234. Octadecanoate transport via proton symport, periplasmatic (OCDCAt2pp)
   H+ [periplasm] + octadecanoate (n-C18:0) [periplasm] => H+ [cytosol] + octadecanoate (n-C18:0) [cytosol]

235. Oxalate secretion by diffusion, periplasmatic (OXAtepp)
   oxalate(2-) [cytosol] => oxalate(2-) [periplasm]

236. oxalate(2-) diffusion extracellular to periplasm (OXAtex)
   oxalate(2-) [extracellular space] <=> oxalate(2-) [periplasm]

237. phenylacetate diffusion extracellular to periplasm (PACtex)
   phenylacetate [extracellular space] <=> phenylacetate [periplasm]

238. phenylacetate transport in via proton symporter, periplasmatic (PACt2rpp)
   H+ [periplasm] + phenylacetate [periplasm] <=> H+ [cytosol] + phenylacetate [cytosol]

239. Lead diffusion extracellular to periplasm (PBtex)
   Lead [extracellular space] <=> Lead [periplasm]

240. Lead (Pb+2) ABC transporter, periplasmatic (PBtpp)
   ATP [cytosol] + H2O [cytosol] + Lead [cytosol] => ADP [cytosol] + H+ [cytosol] + Lead [periplasm] + phosphate [cytosol]

241. Protoheme diffusion extracellular to periplasm (PHEMEtex)
   Protoheme [extracellular space] <=> Protoheme [periplasm]

242. Heme transport via ABC system, periplasmatic (HEMEtipp)
   ATP [cytosol] + H2O [cytosol] + Protoheme [periplasm] => ADP [cytosol] + H+ [cytosol] + Protoheme [cytosol] + phosphate [cytosol]

243. L-phenylalanine diffusion extracellular to periplasm (PHE_Ltex)
   L-phenylalanine [extracellular space] <=> L-phenylalanine [periplasm]

244. L-phenylalanine transport via proton symport, periplasmatic (PHEt2pp)
   H+ [periplasm] + L-phenylalanine [periplasm] => H+ [cytosol] + L-phenylalanine [cytosol]

245. Transport of L-Phenylalanine  via Diffusion, periplasmatic (PHEtecpp)
   L-phenylalanine [periplasm] <=> L-phenylalanine [cytosol]

246. keto-phenylpyruvate diffusion extracellular to periplasm (PHPYRtex)
   keto-phenylpyruvate [extracellular space] <=> keto-phenylpyruvate [periplasm]

247. Phenylpyruvate transport in via proton symport reversible, periplasmatic (PHPYRt2rpp)
   H+ [periplasm] + keto-phenylpyruvate [periplasm] <=> H+ [cytosol] + keto-phenylpyruvate [cytosol]

248. Pimelate diffusion extracellular to periplasm (PIMEtex)
   Pimelate [extracellular space] <=> Pimelate [periplasm]

249. pimelate transport via diffusion, reversible, periplasmatic (PIMEtrpp)
   Pimelate [periplasm] <=> Pimelate [cytosol]

250. phosphate transport via ABC system, periplasmatic (PIabcpp)
   ATP [cytosol] + H2O [cytosol] + phosphate [periplasm] => ADP [cytosol] + H+ [cytosol] + 2 phosphate [cytosol]

251. PIt6b irreversible, periplasmatic (PIt6bipp)
   H+ [periplasm] + phosphate [periplasm] => H+ [cytosol] + phosphate [cytosol]

252. PIt7ir, periplasmatic (PIt7irpp)
   3 Sodium [periplasm] + phosphate [periplasm] => 3 Sodium [cytosol] + phosphate [cytosol]

253. hydrogenphosphate diffusion extracellular to periplasm (PItex)
   phosphate [extracellular space] <=> phosphate [periplasm]

254. (R)-Pantothenate diffusion extracellular to periplasm (PNTO_Rtex)
   (R)-Pantothenate [extracellular space] <=> (R)-Pantothenate [periplasm]

255. Pantothenate sodium symporter, periplasmatic (PNTOt4pp)
   Sodium [periplasm] + (R)-Pantothenate [periplasm] => Sodium [cytosol] + (R)-Pantothenate [cytosol]

256. Diphosphate export via proton symport, periplasmatic (PPIt2epp)
   H+ [cytosol] + Diphosphate [cytosol] => H+ [periplasm] + Diphosphate [periplasm]

257. Diphosphate diffusion extracellular to periplasm (PPItex)
   Diphosphate [extracellular space] <=> Diphosphate [periplasm]

258. L-proline diffusion extracellular to periplasm (PRO_Ltex)
   L-proline [extracellular space] <=> L-proline [periplasm]

259. Transport of Proline via Pat4, periplasmatic (PROPAT4tepp)
   L-proline [periplasm] <=> L-proline [cytosol]

260. L-proline transport via ABC system, periplasmatic (PROabcpp)
   ATP [cytosol] + H2O [cytosol] + L-proline [periplasm] => ADP [cytosol] + H+ [cytosol] + phosphate [cytosol] + L-proline [cytosol]

261. L proline transport in via proton symport, periplasmatic (PROt2pp)
   H+ [periplasm] + L-proline [periplasm] => H+ [cytosol] + L-proline [cytosol]

262. Na+/Proline-L Symporter, periplasmatic (PROt4pp)
   Sodium [periplasm] + L-proline [periplasm] => Sodium [cytosol] + L-proline [cytosol]

263. Riboflavin diffusion extracellular to periplasm (RIBFLVtex)
   Riboflavin [extracellular space] <=> Riboflavin [periplasm]

264. riboflavin transport in via proton symport reversible, periplasmatic (RIBFLVt2rpp)
   H+ [periplasm] + Riboflavin [periplasm] <=> H+ [cytosol] + Riboflavin [cytosol]

265. Salicin diffusion extracellular to periplasm (SALCNtex)
   Salicin [extracellular space] <=> Salicin [periplasm]

266. salicin transport via PEP:Pyr PTS, periplasmatic (SALCptspp)
   Phosphoenolpyruvate [cytosol] + Salicin [periplasm] => Pyruvate [cytosol] + Salicin 6-phosphate [cytosol]

267. D-glucitol diffusion extracellular to periplasm (SBT_Dtex)
   D-glucitol [extracellular space] <=> D-glucitol [periplasm]

268. D sorbitol transport via PEPPyr PTS, periplasmatic (SBTptspp)
   Phosphoenolpyruvate [cytosol] + D-glucitol [periplasm] => Pyruvate [cytosol] + D-Sorbitol 6-phosphate [cytosol]

269. D-serine diffusion extracellular to periplasm (SER_Dtex)
   D-serine [extracellular space] <=> D-serine [periplasm]

270. d_Serine transport via proton symport, periplasmatic (DSERt2rpp)
   H+ [periplasm] + D-serine [periplasm] <=> H+ [cytosol] + D-serine [cytosol]

271. L-serine diffusion extracellular to periplasm (SER_Ltex)
   L-serine [extracellular space] <=> L-serine [periplasm]

272. L-serine reversible transport via proton symport, periplasmatic (SERt2rpp)
   H+ [periplasm] + L-serine [periplasm] <=> H+ [cytosol] + L-serine [cytosol]

273. sulfate diffusion extracellular to periplasm (SO4tex)
   sulfate [extracellular space] <=> sulfate [periplasm]

274. sulfate transport in via proton symport, periplasmatic (SO4t2pp)
   H+ [periplasm] + sulfate [periplasm] <=> H+ [cytosol] + sulfate [cytosol]

275. sulfate transport via ABC system, periplasmatic (SULabcpp), EC 3.6.3.25
   ATP [cytosol] + H2O [cytosol] + sulfate [periplasm] => ADP [cytosol] + H+ [cytosol] + phosphate [cytosol] + sulfate [cytosol]

276. Spermidine diffusion extracellular to periplasm (SPMDtex)
   Spermidine [extracellular space] <=> Spermidine [periplasm]

277. spermidine transport via ABC system, periplasmatic (SPMDabcpp), EC 3.6.3.31
   ATP [cytosol] + H2O [cytosol] + Spermidine [periplasm] => ADP [cytosol] + H+ [cytosol] + phosphate [cytosol] + Spermidine [cytosol]

278. Succinate diffusion extracellular to periplasm (SUCCtex)
   Succinate [extracellular space] <=> Succinate [periplasm]

279. succinate transport via proton symport (2 H), periplasmatic (SUCCt2_2pp)
   2 H+ [periplasm] + Succinate [periplasm] => 2 H+ [cytosol] + Succinate [cytosol]

280. Succinate transport via diffusion, periplasmatic (SUCCtpp)
   Succinate [cytosol] <=> Succinate [periplasm]

281. Sucrose diffusion extracellular to periplasm (SUCRtex)
   Sucrose [extracellular space] <=> Sucrose [periplasm]

282. sucrose transport via PEP:Pyr PTS, periplasmatic (SUCptspp)
   Phosphoenolpyruvate [cytosol] + Sucrose [periplasm] => Pyruvate [cytosol] + Sucrose 6-phosphate [cytosol]

283. sulfoacetate diffusion extracellular to periplasm (SULFACtex)
   sulfoacetate [extracellular space] <=> sulfoacetate [periplasm]

284. sulfoacetate transport via ABC system, periplasmatic (SULFACabcpp)
   ATP [cytosol] + H2O [cytosol] + sulfoacetate [periplasm] => ADP [cytosol] + H+ [cytosol] + phosphate [cytosol] + sulfoacetate [cytosol]

285. Taurine diffusion extracellular to periplasm (TAURtex)
   Taurine [extracellular space] <=> Taurine [periplasm]

286. taurine transport via ABC system, periplasmatic (TAURabcpp), EC 3.6.3.36
   ATP [cytosol] + H2O [cytosol] + Taurine [periplasm] => ADP [cytosol] + H+ [cytosol] + phosphate [cytosol] + Taurine [cytosol]

287. Thiamin diffusion extracellular to periplasm (THMtex)
   Thiamin [extracellular space] <=> Thiamin [periplasm]

288. Thiamine Transport in via Proton Antiport, periplasmatic (THMt3pp)
   H+ [cytosol] + Thiamin [periplasm] <=> H+ [periplasm] + Thiamin [cytosol]

289. Trehalose diffusion extracellular to periplasm (TREtex)
   Trehalose [extracellular space] <=> Trehalose [periplasm]

290. trehalose transport via PEP:Pyr PTS, periplasmatic (TREptspp), EC 2.7.1.69
   Phosphoenolpyruvate [cytosol] + Trehalose [periplasm] => Pyruvate [cytosol] + alpha,alpha-Trehalose 6-phosphate [cytosol]

291. L-tryptophan diffusion extracellular to periplasm (TRP_Ltex)
   L-tryptophan [extracellular space] <=> L-tryptophan [periplasm]

292. L-tryptophan reversible transport via proton symport, periplasmatic (TRPt2rpp)
   H+ [periplasm] + L-tryptophan [periplasm] <=> H+ [cytosol] + L-tryptophan [cytosol]

293. thiosulfate(2-) diffusion extracellular to periplasm (TSULtex)
   thiosulfate(2-) [extracellular space] <=> thiosulfate(2-) [periplasm]

294. thiosulfate transport via ABC system, periplasmatic (TSULabcpp), EC 3.6.3.25
   ATP [cytosol] + H2O [cytosol] + thiosulfate(2-) [periplasm] => ADP [cytosol] + H+ [cytosol] + phosphate [cytosol] + thiosulfate(2-) [cytosol]

295. tetradecanoate (n-C14:0) diffusion extracellular to periplasm (TTDCAtex)
   tetradecanoate (n-C14:0) [extracellular space] <=> tetradecanoate (n-C14:0) [periplasm]

296. Tetradecanoate transport via proton symport, periplasmatic (TTDCAt2pp)
   H+ [periplasm] + tetradecanoate (n-C14:0) [periplasm] => H+ [cytosol] + tetradecanoate (n-C14:0) [cytosol]

297. L-tyrosine diffusion extracellular to periplasm (TYR_Ltex)
   L-tyrosine [extracellular space] <=> L-tyrosine [periplasm]

298. L-tyrosine reversible transport via proton symport, periplasmatic (TYRt2rpp)
   H+ [periplasm] + L-tyrosine [periplasm] <=> H+ [cytosol] + L-tyrosine [cytosol]

299. uracil diffusion extracellular to periplasm (URAtex)
   uracil [extracellular space] <=> uracil [periplasm]

300. uracil transport in via proton symport, periplasmatic (URAt2pp)
   H+ [periplasm] + uracil [periplasm] => H+ [cytosol] + uracil [cytosol]

301. L-valine diffusion extracellular to periplasm (VAL_Ltex)
   L-valine [extracellular space] <=> L-valine [periplasm]

302. L-valine reversible transport via proton symport, periplasmatic (VALt2rpp)
   H+ [periplasm] + L-valine [periplasm] <=> H+ [cytosol] + L-valine [cytosol]

303. Xanthine diffusion extracellular to periplasm (XANtex)
   Xanthine [extracellular space] <=> Xanthine [periplasm]

304. xanthine transport in via proton symport, periplasmatic (XANt2pp)
   H+ [periplasm] + Xanthine [periplasm] => H+ [cytosol] + Xanthine [cytosol]